One subsystem of Path2Models BMID000000142660, a genome-scale metabolic model of Paenibacillus polymyxa M1: 2 reactions and 3 genes.
The model assigns no subsystems; reactions are grouped by the KEGG pathway of their KEGG reaction, so a group may be only a fragment of its pathway. Arrows are two-way because the pipeline did not curate directions.

reaction | equation | compartment | EC | gene rule | PMID
O-Phospho-4-hydroxy-L-threonine:2-oxoglutarate aminotransferase | 2-oxoglutarate + 4-(phosphonooxy)-L-threonine <-> (R)-3-hydroxy-2-oxo-4-(phosphonatoooxy)butanoate + L-glutamate | intracellular | 2.6.1.52 | PPM_1392 | -
Pyridoxal 5-phosphate synthase | H(+) + pyridoxal 5'-phosphate + 3 H2O + L-glutamate + phosphate <-> D-ribulose 5-phosphate(2-) + L-glutamine zwitterion + D-glyceraldehyde 3-phosphate | intracellular | 4.3.3.6 | PPM_0083 or PPM_0082 | -

Subsystem: Vitamin B6 metabolism